Isolated in Homo sapiens
Subsystem of blankName (saracardoso/Metabolic_Models), a genome-scale metabolic model of Homo sapiens. It holds 21 reactions and 474 genes.

1. MAR08643, EC 3.1.1.1, 3.1.1.84, 3.1.1.56
   cocaine + H2O → benzoate + ecgonine-methyl ester + H+  (cytosol)
   Genes: CES5A or CES3 or CES2 or CES1 Closed in the default model.

2. MAR08645, EC 3.1.1.84
   cocaine + H2O → benzoate + ecgonine-methyl ester + H+  (endoplasmic reticulum)
   Genes: CES2

3. MAR09465, EC 3.2.1.10
   H2O + isomaltose → 2 glucose  (extracellular)
   Genes: SI
   Evidence: PMID 17194452 Closed in the default model.

4. MAR09474, EC 2.1.1.6
   hippurate + SAM → H+ + O-methylhippurate + SAH  (cytosol)
   Genes: COMT or LRRC51 or TOMT
   Evidence: PMID 4436409 Closed in the default model.

5. MAR09483, EC 3.4.21.59
   2 H2O + kinetensin → kinetensin 1-3 + kinetensin 4-8 + leucine  (extracellular)
   Genes: TPSD1 or TPSAB1 or TPSB2
   Evidence: PMID 1800960

6. MAR09801, EC 2.7.1.81
   GTP + L-hydroxylysine ⇌ GDP + 5-Phosphonooxy-L-lysine  (cytosol)
   Genes: HYKK

7. MAR09807, EC 4.2.3.134
   H2O + 5-Phosphonooxy-L-lysine → 2-aminoadipate 6-semialdehyde + H+ + NH3 + Pi  (cytosol)
   Genes: PHYKPL

8. MAR09556, EC 3.2.1.23
   H2O + lactose-6-phosphate → lactose + Pi  (extracellular)
   Genes: LCT and GLB1L and GLB1 and TMPPE
   Evidence: PMID 3109378

9. MAR09561
   H2O + retinyl palmitate → H+ + palmitate + retinol  (extracellular)
   Genes: CLPS
   Evidence: PMID 10769148, 8017323

10. MAR09571, EC 2.3.2.2
   gamma-glutamyl-beta-cyanoalanine + H2O → glutamate + H+ + L-3-cyanoalanine  (extracellular)
   Genes: GGT5 or GGT1 or GGTLC2 or GGT7 or GGT2P or GGT6 or GGTLC3
   Evidence: PMID 1968061 Closed in the default model.

11. MAR09572, EC 2.3.2.2
   glutamate + 2 H+ + L-3-cyanoalanine → CO2 + gamma-glutamyl-3-aminopropiononitrile + H2O  (extracellular)
   Genes: GGT5 or GGT1 or GGTLC2 or GGT7 or GGT2P or GGT6 or GGTLC3
   Evidence: PMID 1968061 Closed in the default model.

12. Formation of Alanylalanine (MAR09798), EC 6.3.2.4
   ATP + 2 D-alanine → ADP + H+ + Pi + D-alanyl-D-alanine  (cytosol) Closed in the default model.

13. Hydrolysis of Alanylalanine (MAR06861)
   H2O + D-alanyl-D-alanine → 2 alanine  (cytosol)
   Genes: CNDP2 or CNDP1
   Evidence: PMID 6993048, 4652039, 4919261, 20178671, 12473676 Closed in the default model.

14. MAR09488, EC 2.7.11.19
   2 [phosphorylase B] + 4 ATP → [phosphorylase A] + 4 ADP  (cytosol)
   Genes: (PHKA1 and PHKB and PHKG1) or PHKA2 or CALM2 or PHKG2 or CALM3 or CALM1

15. MAR09489, EC 3.1.3.17
   [phosphorylase A] + 4 H2O → 2 [phosphorylase B] + 4 H+ + 4 Pi  (cytosol)

16. MAR09493, EC 2.7.11.18
   MAM00190c + ATP → [myosin light chain]-phosphate + ADP  (cytosol)
   Genes: MYLK or MYLK2 or OBSL1 or MYLK3 or MYLK4 Closed in the default model.

17. MAR09494, EC 3.1.3.53
   [myosin light chain]-phosphate + H2O → MAM00190c + H+ + Pi  (cytosol) Closed in the default model.

18. MAR09516, EC 3.1.3.43
   [pyruvate dehydrogenase (acetyl transferring)]-phosphate + H2O → [pyruvate dehydrogenase (acetyl transferring)] + Pi  (cytosol)
   Genes: PDP1 or PDP2

19. MAR09517, EC 2.7.11.2
   [pyruvate dehydrogenase (acetyl transferring)] + ATP → [pyruvate dehydrogenase (acetyl transferring)]-phosphate + ADP + H+  (cytosol)
   Genes: PDK4 or PDK2 or PDK3 or PDK1

20. MAR09577, EC 2.7.11.1, 2.7.11.8, 2.7.11.9, 2.7.11.10, 2.7.11.11, 2.7.11.12, 2.7.11.13, 2.7.11.17, 2.7.11.21, 2.7.11.22, 2.7.11.24, 2.7.11.25, 2.7.11.30, 2.7.12.1, 2.7.12.2
   [protein] + ATP → ADP + phosphoprotein  (cytosol)
   Genes: (TGFBR1 and TGFBR2) or (IKBKB and CHUK) or (TRPM7 and TRPM6) or (CSNK2A2 and CSNK2A1) or (CDK8 and CDK19) or (RAF1 and BRAF) or CAMKK1 or PRKAR2B or MAP3K14 or MAP3K9 or CDKL3 or MARK4 or CDKL5 or CAMK1G or CDK11A or DYRK4 or MAP4K3 or MAP4K5 or CLK1 or PRKCH or VRK2 or MAP2K3 or DAPK2 or TRIO or MAPK9 or EIF2AK2 or CDK14 or CAMK2B or RIOK2 or CDK17 or WNK1 or HIPK2 or PKN2 or MAP2K4 or SLK or PRKCQ or CDK13 or PRKCZ or ROCK1 or MAST4 or MAPK6 or TESK2 or CSNK2A2 or CAMK2A or MAP4K4 or RPS6KA2 or MYO3B or PRKACA or RPS6KA6 or SPEG or MARK2 or STK10 or MAP3K13 or NUAK1 or MARK3 or MAP2K7 or PAK3 or ARAF or MKNK1 or MOK or STK17B or ULK2 or MAP3K4 or MAST2 or EIF2AK1 or NLK or AURKA or MAPKAPK5 or IRAK3 or MAP3K20 or MAP3K1 or MYO3A or SRPK1 or CDC7 or MAST3 or MKNK2 or MAPK1 or CDKL1 or VRK1 or RPS6KA5 or SGK2 or STK4 or CSNK2A1 or PAK5 or RIOK3 or PIM2 or CDK16 or STK24 or MAPK3 or SGK3 or RIPK2 or STK3 or MAP4K1 or DMPK or VRK3 or AURKC or DYRK1B or AKT2 or PRKD2 or MAST1 or CDK6 or PRKAG2 or LIMK1 or TESK1 or MAPK8 or BMPR1A or MAP3K8 or RPS6KB1 or PRKAR1A or MAP2K6 or MAPK10 or HIPK3 or CAMKK2 or MAK or MAPK14 or STK38 or CILK1 or PRP4K or TTK or CERT1 or CLK4 or CSNK1A1 or PRKAR2A or NEK11 or MAPKAPK3 or ACVR2B or NEK4 or ACVR1 or STK16 or PASK or STK25 or PRKD3 or AAK1 or MARK1 or AKT3 or CDK18 or NEK2 or RPS6KA1 or STK11 or SGK1 or NEK6 or NEK9 or MASTL or ACVR2A or CIT or PKN1 or CDK2 or ACVR1C or RIOK1 or GTF2F1 or STK35 or WNK4 or PRKCG or MAP2K2 or DYRK2 or PKMYT1 or EIF2AK4 or RIPK3 or PRKCSH or STK33 or PAK4 or MAP3K10 or PNCK or LATS1 or PRKAB2 or PRKAA1 or DSTYK or DCLK1 or CSNK1G2 or CDK7 or IRAK2 or CAMK1 or ROCK2 or ERN2 or STK26 or TAOK3 or SRPK2 or MAP3K7 or AMHR2 or CDK4 or ACVR1B or NEK3 or RPS6KC1 or CDK9 or PIM1 or RIPK1 or NEK1 or MAP2K5 or PAK6 or CDK15 or PRKG2 or BMPR1B or BMP2K or CDKL2 or ACVRL1 or MAP3K12 or TSSK4 or ULK3 or PDPK1 or MINK1 or CSNK1D or MAPK4 or HUNK or AKT1 or PLK4 or MAP3K6 or PRKACB or DYRK3 or MAP3K21 or CDC42BPA or CAMK2D or PLK2 or MYLK4 or TLK2 or CASK or TAF1 or PSKH2 or CAMK2G or PAK1 or ATM or CHEK1 or TAOK2 or LATS2 or CSNK1G3 or NEK7 or UHMK1 or CAMK4 or STK32B or PRKCA or LRRK1 or TNIK or TTN or CDK20 or MAPK13 or BUB1B or SMG1 or DYRK1A or PINK1 or PSKH1 or KALRN or PKN3 or BRSK1 or TAOK1 or SIK3 or NEK8 or RPS6KA4 or PRKAA2 or TSSK3 or MAPKAPK2 or HIPK1 or STK36 or NUAK2 or PRKCI or SNRK or PRKCD or STK17A or CDK5 or FASTK or PRKACG or WNK2 or MELK or STK32C or ILK or WEE1 or MAPK7 or PRKCB or PLK1 or CDK12 or DAPK3 or ULK4 or MAP4K2 or PBK or MLKL or MAP2K1 or CSNK1G1 or STK32A or BUB1 or MAP3K2 or SIK2 or CDK1 or DCLK2 or PRKCE or CDC42BPG or EIF2AK3 or TP53RK or MOS or OXSR1 or MAP3K11 or PLK3 or BRSK2 or ATR or RPS6KB2 or CLK2 or ULK1 or RPS6KA3 or TSSK6 or ERN1 or GAK or AURKB or CLK3 or CSNK1A1L or PAK2 or MAP3K15 or MAPK15 or LMTK1 or LIMK2 or CAMK1D or RIPK4 or TBK1 or CHEK2 or PRKX or IRAK1 or PRKD1 or SRPK3 or CDK10 or MAPK11 or PRKG1 or BCR or MAPK12 or PRKAR1B or SBK1 or LRRK2 or STK31 or PIK3R4 or WNK3 or DAPK1 or NEK5 or MAP3K5 or IRAK4 or PIM3 or TLK1 or STK39 or CDC42BPB or MAP3K3 or BMPR2 or WHR1 or CSNK2B or CDKL4 or TSSK2 or STK38L or TSSK1B or CSNK1E or WEE2 or CDK11B or CDK3 or PRKDC or IKBKE Closed in the default model.

21. MAR09578, EC 3.1.3.16
   H2O + phosphoprotein → [protein] + H+ + Pi  (cytosol)
   Genes: (PPP3CA and PPP3R1) or (PPP2R1A and PPP2CA) or (PPP2CB and PPP2R1A and PPP2R2A) or PPP5C or PHLPP2 or CTDP1 or PPP2R3A or PPP2R2C or DUSP13B or DUSP12 or PHLPP1 or SSH1 or PPEF1 or PPM1F or CDKN3 or PPM1A or PPP3CB or DUSP3 or PTPMT1 or DUSP16 or EPM2A or DUSP22 or PPM1G or PPP6C or PPP1R3C or DUSP1 or DUSP4 or PPP3CC or RPAP2 or STYXL1 or DUSP9 or PPP1R1B or ILKAP or DUSP26 or PPP1R1A or PPP2R1B or PPM1B or DUSP5 or DUSP6 or SSH2 or DUSP10 or DUSP11 or CTDSP1 or CTDSPL or DUSP15 or PPP4C or PPP1R3A or PPEF2 or PPP2R2B or DUSP2 or DUSP23 or SSU72 or DUSP19 or PPM1K or DUSP7 or PPM1M or UBLCP1 or DUSP18 or PPP2R3B or PPM1D or PPP1CA or SSH3 or PPM1E or CTDSP2 or PPP1R2 or DUSP8 or PPP1CC or PPP3R2 or DUSP28 or DUSP29 or DUSP21 or STYXL2 or PPP1CB or PGAM5 or DUSP14 Closed in the default model.